One subsystem of RA4 (SystemsBioinformatics/pub-data), a genome-scale metabolic model of Pseudomonas putida KT2440: 4 reactions and 2 genes.

- Octanoyl-[acp] + Apoprotein ⇌ Acyl-carrier protein + Protein N6-(octanoyl)lysine in the system. octanoyl-[acp]:protein N6-octanoyltransferase (EC 2.3.1.181), encoded by PP_4801.
- Lipoyl-[acp] + Apoprotein ⇌ Acyl-carrier protein + Protein N6-(lipoyl)lysine in the system. lipoyl-[acp]:protein N6-lipoyltransferase (EC 2.3.1.181), encoded by PP_4801.
- 2 S-Adenosyl-L-methionine + Protein N6-(octanoyl)lysine + 2 Sulfur donor ⇌ 2 L-Methionine + 2 5'-Deoxyadenosine + Protein N6-(lipoyl)lysine in the system. protein N6-(octanoyl)lysine:sulfur sulfurtransferase (EC 2.8.1.8), encoded by PP_4800.
- 2 S-Adenosyl-L-methionine + Octanoyl-[acp] + 2 Sulfur donor ⇌ 2 L-Methionine + 2 5'-Deoxyadenosine + Lipoyl-[acp] in the system. octanoyl-[acp]:sulfur sulfurtransferase (EC 2.8.1.8), encoded by PP_4800.

Genes: PP_4801, PP_4800

Subsystem: Lipoic acid metabolism